One subsystem of EMBL GEMs Clostridium saccharolyticum WM1, a genome-scale metabolic model of Clostridium saccharolyticum WM1: 4 reactions.
The model file names no subsystems; reactions are grouped by the subsystem or pathway that their identifiers have in BiGG, VMH, KEGG or MetaCyc, so a group may be only a fragment of its pathway.

- (R)-3-Hydroxydodecanoyl-[acyl-carrier protein] + CoA <-> Acyl carrier protein + (R)-3-Hydroxydodecanoyl-CoA in the cytosol. 3 Hydroxyacyl ACPCoA Transacylase, no gene assigned.
- (R)-3-Hydroxytetradecanoyl-[acyl-carrier protein] + CoA <-> Acyl carrier protein + (R)-3-hydroxytetradecanoyl-coa in the cytosol. 3 Hydroxyacyl ACPCoA Transacylase, no gene assigned.
- 3-Oxotetradecanoyl-CoA + H+ + NADPH <-> NADP+ + (R)-3-hydroxytetradecanoyl-coa in the cytosol. 3R  3 Hydroxyacyl CoANADP oxidoreductase (EC 1.1.1.36), no gene assigned.
- 3-Oxododecanoyl-CoA + H+ + NADPH <-> NADP+ + (R)-3-Hydroxydodecanoyl-CoA in the cytosol. R  Hydroxyacyl CoANADP oxidoreductase, no gene assigned.

Subsystem: PHAs Metabolism